Propanoate metabolism in Finegoldia magna
Subsystem of 1260.11 (emmamglass/ProbioticsAndWomensHealth), a genome-scale metabolic model of Finegoldia magna. It holds 4 reactions and 8 genes.
The model file names no subsystems; reactions are grouped by the subsystem or pathway that their identifiers have in BiGG, VMH, KEGG or MetaCyc, so a group may be only a fragment of its pathway.
Gene identifiers with a prefix, such as carg:RSJ17_19510, appear to be sequence matches in KEGG and can belong to other species.

- 2-Oxobutyrate + CoA + 2 Oxidizedferredoxin ⇌ Propionyl-CoA + CO2 + H+ + 2 Reducedferredoxin in the cytosol. 2-oxobutanoate:ferredoxin 2-oxidoreductase (CoA-propanoylating) (EC 1.2.7.1, 1.2.7.2), encoded by carg:RSJ17_19510 or fma:FMG_0216 or fma:FMG_0218 or tfr:BR63_09510 or fma:FMG_0217.
- CoA + 2-Oxobutyrate ⇌ Formate + Propionyl-CoA in the cytosol. 2-Oxobutanoate formate lyase (EC 2.3.1.-, 2.3.1.54), encoded by fma:FMG_1495.
- Phosphate + Propionyl-CoA ⇌ CoA + Propionyl phosphate in the cytosol. PTAALT-RXN (EC 2.3.1.-, 2.3.1.222, 2.3.1.8), encoded by fma:FMG_1615.
- Propionate + ATP ⇌ Propionyl phosphate + ADP in the cytosol. ATP:propanoate phosphotransferase (EC 2.7.2.1, 2.7.2.15), encoded by fma:FMG_0852.